halo_metacyc_kegg (Halo-GEM): L-Ndelta-acetylornithine biosynthesis
Organism: an organism that the file does not name
4 reactions and 5 genes.

- 2-oxoglutarate + L-ornithine ⇌ L-glutamate + L-glutamate-5-semialdehyde in the system. ornithine aminotransferase;ornithine delta-transaminase;ornithine delta-aminotransferase;ornithine-delta-aminotransferase (EC 2.6.1.13), encoded by TD01GL002787.
- ATP + L-glutamate → ADP + gamma-L-glutamyl 5-phosphate in the system. glutamate 5-kinase;gamma-glutamyl kinase (EC 2.7.2.11), encoded by TD01GL000301.
- gamma-L-glutamyl 5-phosphate + NADPH + H+ → L-glutamate-5-semialdehyde + NADP+ + phosphate in the system. glutamate-5-semialdehyde dehydrogenase;gamma-glutamyl phosphate reductase (EC 1.2.1.41), encoded by TD01GL001559.
- ETR-Quinones + L-proline → ETR-Quinols + (S)-1-pyrroline-5-carboxylate + H+ in the system. proline dehydrogenase (EC 1.5.5.2), encoded by TD01GL001349 or TD01GL001351.

Genes: TD01GL001559, TD01GL002787, TD01GL000301, TD01GL001349, TD01GL001351